Organism: Saccharomyces cerevisiae S288C
Source: YMDB

Proteins:
Probable 1-acyl-sn-glycerol-3-phosphate acyltransferase (SLC1, YDL052C, P33333); Glycerol-3-phosphate O-acyltransferase 1 (GPT1, YBL011W, P32784); Glycerol-3-phosphate O-acyltransferase 2 (GPT2, YKR067W, P36148); Lysophospholipid acyltransferase (ALE1, YOR175C, Q08548); CDP-diacylglycerol--glycerol-3-phosphate 3-phosphatidyltransferase (PGS1, YCL004W, P25578); Phosphatidate cytidylyltransferase (CDS1, YBR029C, P38221); Cardiolipin synthase (CRD1, YDL142C, Q07560); Lipase 5 (TGL5, YOR081C, Q12043); Lipase 4 (TGL4, YKR089C, P36165); Phosphatidylglycerophosphatase GEP4, mitochondrial (GEP4, YHR100C, P38812); Taz1p (N1NWI7); Cld1p (N1P9W4); Mitochondrial distribution and morphology protein 35 (MDM35, YKL053C-A, O60200); Mitochondrial distribution and morphology protein 10 (MDM10, YAL010C, P18409); Maintenance of mitochondrial morphology protein 1 (MMM1, YLL006W, P41800); Mitochondrial distribution and morphology protein 34 (MDM34, YGL219C, P53083); Phosphatidate cytidylyltransferase, mitochondrial (TAM41, YGR046W, P53230); Protein UPS1, mitochondrial (UPS1, YLR193C, Q05776); Lysophosphatidic acid:oleoyl-CoA acyltransferase 1 (LOA1, YPR139C, Q06508); Mitochondrial distribution and morphology protein 12 (MDM12, YOL009C, Q92328)

Metabolites:
Coenzyme A; Glycerol 3-phosphate; Pyrophosphate; LPA(16:0/0:0); Cytidine triphosphate; Palmityl-CoA; Dihydroxyacetone phosphate; Cytidine monophosphate; NADPH; NADP; hexadec-2-enoyl-CoA; palmitoyl-CoA; hydron; water; phosphate; PA(16:0/16:0); PA(16:0/16:1(9Z)); CL(16:0/16:0/18:1(11Z)/20:1(13Z)); 1-MLCL(0:0/16:0/16:0/16:0); 2-MLCL(16:0/16:0/16:0/0:0); CDP-DG(16:0/16:0); CDP-DG(18:1(11Z)/20:1(13Z)); PGP(16:0/16:0); PG(16:0/16:0); Glycerone phosphate

Reactions of these enzymes among the pathway's metabolites:
1. PA(16:0/16:0) + hydron + Cytidine triphosphate => Pyrophosphate + CDP-DG(16:0/16:0); enzyme: Phosphatidate cytidylyltransferase (CDS1), Phosphatidate cytidylyltransferase, mitochondrial (TAM41)
2. CDP-DG(16:0/16:0) + Glycerol 3-phosphate => PGP(16:0/16:0) + hydron + Cytidine monophosphate; enzyme: CDP-diacylglycerol--glycerol-3-phosphate 3-phosphatidyltransferase (PGS1)
3. PGP(16:0/16:0) + water => phosphate + PG(16:0/16:0); enzyme: Phosphatidylglycerophosphatase GEP4, mitochondrial (GEP4)
4. PG(16:0/16:0) + CDP-DG(18:1(11Z)/20:1(13Z)) => Cytidine monophosphate + Hydrogen Ion + CL(16:0/16:0/18:1(11Z)/20:1(13Z)); enzyme: Cardiolipin synthase (CRD1)
5. CL(16:0/16:0/18:1(11Z)/20:1(13Z)) => 1-MLCL(0:0/16:0/16:0/16:0); enzyme: Cld1p (N1P9W4)
6. 2-MLCL(16:0/16:0/16:0/0:0) => CL(16:0/16:0/18:1(11Z)/20:1(13Z)); enzyme: Taz1p (N1NWI7)

Pathway: Cardiolipin Biosynthesis CL(16:0/16:0/18:1(11Z)/20:1(13Z)) (PW012448)